Pyrimidine metabolism in Treponema denticola ATCC 35405
Subsystem of EMBL GEMs Treponema denticola ATCC 35405, a genome-scale metabolic model of Treponema denticola ATCC 35405. It holds 5 reactions and 5 genes.
The model file names no subsystems; reactions are grouped by the subsystem or pathway that their identifiers have in BiGG, VMH, KEGG or MetaCyc, so a group may be only a fragment of its pathway.

1. DCMP deaminase, EC 3.5.4.12
   DCMP + H+ + H2O <=> DUMP + Ammonium  (cytosol)
   Genes: NP_972794.1

2. Thymidylate synthase (FAD dependent), EC 2.1.1.148
   DUMP + H+ + 5,10-Methylenetetrahydrofolate + NADPH => DTMP + NADP+ + 5,6,7,8-Tetrahydrofolate  (cytosol)
   Genes: NP_970925.1

3. Nucleoside-triphosphatase (UTP), EC 3.6.1.5
   H2O + UTP => H+ + Phosphate + UDP  (cytosol)
   Genes: NP_970881.1

4. Pyrimidine-nucleoside phosphorylase (cytosine), EC 2.4.2.2
   Cytosine + Alpha-D-Ribose 1-phosphate => Cytidine + Phosphate  (cytosol)
   Genes: NP_972792.1

5. Uridine kinase (ITP:Uridine), EC 2.7.1.48
   ITP + Uridine => H+ + IDP + UMP  (cytosol)
   Genes: NP_972889.1

Genes: NP_972794.1, NP_970881.1, NP_972792.1, NP_970925.1, NP_972889.1